One subsystem of filtered-Reactions.tbl (DriesClose/Validation-PaRMMoSaHN), a genome-scale metabolic model of an organism or community that the file does not name: 13 reactions and 4 genes.

1. quinone reductase, EC 7.1.1.2, 1.6.5.3
   H+ + NADH + Menaquinone 7 => NAD + mql7  (cytosol)
   Genes: KDHFCO_00385 or KDHFCO_01890

2. NADH:ubiquinone oxidoreductase, EC 7.1.1.2, 1.6.5.3
   H+ + NADH + Q => NAD + QH2  (cytosol)
   Genes: KDHFCO_01890 or KDHFCO_09010 or KDHFCO_09015

3. NADH dehydrogenase (ubiquinone-8 & 3 protons) (periplasm), EC 7.1.1.2, 1.6.5.3
   5 H+ [cytosol] + NADH [cytosol] + Ubiquinone-8 [cytosol] <=> NAD [cytosol] + 4 H+ [extracellular space] + Ubiquinol-8 [cytosol]
   Genes: KDHFCO_01890

4. dihydronicotinamide adenine dinucleotide-coenzyme Q reductase, EC 7.1.1.2, 1.6.5.3
   H+ + NADH + Ubiquinone-8 => NAD + Ubiquinol-8  (cytosol)
   Genes: KDHFCO_01890

5. Complex I dehydrogenase, EC 7.1.1.2, 1.6.5.3
   H+ + NADH + Ubiquinone-6 => NAD + Ubiquinol-6  (cytosol)
   Genes: KDHFCO_01890

6. NADH dehydrogenase (menaquinone-7 & 4 protons), EC 7.1.1.2, 1.6.5.3
   5 H+ [cytosol] + NADH [cytosol] + Menaquinone 7 [cytosol] => NAD [cytosol] + 4 H+ [extracellular space] + mql7 [cytosol]
   Genes: KDHFCO_01890

7. NADH dehydrogenase (methylmenaquinone-7 & 4 protons), EC 7.1.1.2, 1.6.5.3
   5 H+ [cytosol] + NADH [cytosol] + methylmenaquinone 7 [cytosol] <=> NAD [cytosol] + 4 H+ [extracellular space] + methymenaquinol 7 [cytosol]
   Genes: KDHFCO_01890

8. NADH dehydrogenase (menaquinone-8 & 0 protons), EC 7.1.1.2, 1.6.5.3
   H+ + NADH + Menaquinone 8 => NAD + Menaquinol 8  (cytosol)
   Genes: KDHFCO_01890

9. NADH dehydrogenase (menaquinone-8 & 3 protons) (periplasm), EC 7.1.1.2, 1.6.5.3
   NAD [cytosol] + 3 H+ [extracellular space] + Menaquinol 8 [cytosol] => 4 H+ [cytosol] + NADH [cytosol] + Menaquinone 8 [cytosol]
   Genes: KDHFCO_01890

10. NADH dehydrogenase (menaquinone-8 & 2 protons), EC 7.1.1.2, 1.6.5.3
   3 H+ [cytosol] + NADH [cytosol] + Menaquinone 8 [cytosol] => NAD [cytosol] + 2 H+ [extracellular space] + Menaquinol 8 [cytosol]
   Genes: KDHFCO_01890

11. NADH dehydrogenase (demethylmenaquinone-8 & 3 protons) (periplasm), EC 7.1.1.2, 1.6.5.3
   NAD [cytosol] + 3 H+ [extracellular space] + 2-Demethylmenaquinol 8 [cytosol] => 4 H+ [cytosol] + NADH [cytosol] + 2-Demethylmenaquinone 8 [cytosol]
   Genes: KDHFCO_01890

12. quinone reductase, EC 7.1.1.2, 1.6.5.3
   H+ + NADH + 2-Demethylmenaquinone 8 => NAD + 2-Demethylmenaquinol 8  (cytosol)
   Genes: KDHFCO_00385 or KDHFCO_01890

13. NADH dehydrogenase (demethylmenaquinone-8 & 2.8 protons), EC 7.1.1.2, 1.6.5.3
   3.8 H+ [cytosol] + NADH [cytosol] + 2-Demethylmenaquinone 8 [cytosol] => NAD [cytosol] + 2.8 H+ [extracellular space] + 2-Demethylmenaquinol 8 [cytosol]
   Genes: KDHFCO_01890

Genes: KDHFCO_00385, KDHFCO_01890, KDHFCO_09010, KDHFCO_09015

Subsystem: Fe(II) oxidation